Path2Models BMID000000141427: Cyanoamino acid metabolism
Organism: Chlorobium tepidum (strain ATCC 49652 / DSM 12025 / TLS)
1 reaction and 3 genes.
The model assigns no subsystems; reactions are grouped by the KEGG pathway of their KEGG reaction, so a group may be only a fragment of its pathway. Arrows are two-way because the pipeline did not curate directions.

1. 5,10-Methylenetetrahydrofolate:glycine hydroxymethyltransferase (MNXR2619_i), EC 2.1.2.1
   (6R)-5,10-methylenetetrahydrofolate + H2O + glycine ⇌ L-serine + (6S)-5,6,7,8-tetrahydrofolate  (intracellular)
   Genes: CT1590 or CT1788 or MetaCyc_GHN0_1629_MONOMER